One subsystem of ECOR38_model (tsuruubi/ECORMA), a genome-scale metabolic model of an organism or community that the file does not name: 17 reactions and 25 genes.
The model file names no subsystems; reactions are grouped by the subsystem or pathway that their identifiers have in BiGG, VMH, KEGG or MetaCyc, so a group may be only a fragment of its pathway.

- L-Aspartate + ATP <-> 4-Phospho-L-aspartate + ADP in the cytosol. Aspartate kinase (EC 2.7.2.4), encoded by ECOR38_cds_1703 or ECOR38_cds_1839 or ECOR38_cds_2093.
- L-Aspartate 4-semialdehyde + NADP+ + Phosphate <-> 4-Phospho-L-aspartate + H+ + NADPH in the cytosol. Aspartate-semialdehyde dehydrogenase (EC 1.2.1.11), encoded by ECOR38_cds_0904 or ECOR38_cds_2564.
- L-Allo-threonine + NADP+ <-> L-2-Amino-3-oxobutanoate + H+ + NADPH in the cytosol. L-allo-threonine dehydrogenase (EC 1.1.1.381), encoded by ECOR38_cds_4363.
- L-Homoserine + NADP+ <-> L-Aspartate 4-semialdehyde + H+ + NADPH in the cytosol. Homoserine dehydrogenase (NADPH) (EC 1.1.1.3), encoded by ECOR38_cds_1839 or ECOR38_cds_2093.
- L-Aspartate 4-semialdehyde + Pyruvate -> 2,3-Dihydrodipicolinate + 2 H2O + H+ in the cytosol. Dihydrodipicolinate synthase, encoded by ECOR38_cds_2910.
- 2,3-Dihydrodipicolinate + H+ + NADPH -> NADP+ + 2,3,4,5-Tetrahydrodipicolinate in the cytosol. Dihydrodipicolinate reductase (NADPH) (EC 1.3.1.26), encoded by ECOR38_cds_1338.
- H2O + Succinyl-CoA + 2,3,4,5-Tetrahydrodipicolinate -> CoA + N-Succinyl-2-L-amino-6-oxoheptanedioate in the cytosol. Tetrahydrodipicolinate succinylase (EC 2.3.1.117), encoded by ECOR38_cds_3108.
- 2-Oxoglutarate + N-Succinyl-LL-2,6-diaminoheptanedioate <-> L-Glutamate + N-Succinyl-2-L-amino-6-oxoheptanedioate in the cytosol. Succinyldiaminopimelate transaminase (EC 2.6.1.17), encoded by ECOR38_cds_0275 or ECOR38_cds_0978 or ECOR38_cds_2432 or ECOR38_cds_3745 or ECOR38_cds_3816.
- ATP + L-Homoserine -> ADP + H+ + O-Phospho-L-homoserine in the cytosol. Homoserine kinase (EC 2.7.1.39), encoded by ECOR38_cds_1838.
- H2O + O-Phospho-L-homoserine -> Phosphate + L-Threonine in the cytosol. Threonine synthase (EC 4.2.3.1), encoded by ECOR38_cds_1837.
- L-Threonine -> Acetaldehyde + Glycine in the cytosol. Threonine aldolase (EC 4.1.2.48, 4.1.2.5), encoded by ECOR38_cds_2175 or ECOR38_cds_2810.
- H2O + L-Threonine O-3-phosphate -> Phosphate + L-Threonine in the periplasm. Phospho-L-threonine phosphatase (periplasmic) (EC 3.1.3), encoded by ECOR38_cds_1737 or ECOR38_cds_3528.
- H2O + N-Succinyl-LL-2,6-diaminoheptanedioate -> LL-2,6-Diaminoheptanedioate + Succinate in the cytosol. Succinyl-diaminopimelate desuccinylase (EC 3.5.1.18), encoded by ECOR38_cds_2903.
- LL-2,6-Diaminoheptanedioate <-> Meso-2,6-Diaminoheptanedioate in the cytosol. Diaminopimelate epimerase (EC 5.1.1.7), encoded by ECOR38_cds_2991.
- Meso-2,6-Diaminoheptanedioate + H+ -> CO2 + L-Lysine in the cytosol. Diaminopimelate decarboxylase (EC 4.1.1.20), encoded by ECOR38_cds_4641.
- H+ + L-Lysine -> 1,5-Diaminopentane + CO2 in the cytosol. Lysine decarboxylase (EC 4.1.1.18), encoded by ECOR38_cds_1820 or ECOR38_cds_3128.
- L-Allo-threonine -> Acetaldehyde + Glycine in the cytosol. L-allo-Threonine Aldolase, encoded by ECOR38_cds_2175 or ECOR38_cds_2810.

Subsystem: Threonine and Lysine Metabolism